1262993.0 (lanl/friendlyNets): Butanoate metabolism
Organism: Firmicutes bacterium CAG:791
4 reactions and 4 genes.
The model file names no subsystems; reactions are grouped by the subsystem or pathway that their identifiers have in BiGG, VMH, KEGG or MetaCyc, so a group may be only a fragment of its pathway.

1. Acetoacetate:CoA ligase (AMP-forming), EC 6.2.1.16
   Acetoacetate + ATP + CoA → PPi + AMP + H+ + Acetoacetyl-CoA  (cytosol)
   Genes: CCX63427.1

2. Vinylacetyl-CoA delta3-delta2-isomerase, EC 5.3.3.3
   3-Butenoyl-CoA ⇌ Crotonyl-CoA  (cytosol)
   Genes: CCX63410.1

3. butanoyl-CoA:phosphate butanoyltransferase, EC 2.3.1.19
   Phosphate + Butyryl-CoA ⇌ Butanoylphosphate + CoA  (cytosol)
   Genes: CCX63836.1

4. ATP:butanoate 1-phosphotransferase, EC 2.7.2.7
   Butyrate + ATP ⇌ ADP + Butanoylphosphate  (cytosol)
   Genes: CCX63837.1

Genes: CCX63427.1, CCX63410.1, CCX63836.1, CCX63837.1